One subsystem of blankName (saracardoso/Metabolic_Models), a genome-scale metabolic model of Homo sapiens: 53 reactions and 68 genes.

1. MAR05407, EC 4.2.1.1
   CO2 + H2O => carbonate  (extracellular)
   Genes: CA12 or CA2 or CA9 or CA14 or CA6 or CA1 or NAE1 or CA3 or CA4 or CA7 or CA5B or CA5A or CA8 or CA13
   Evidence: PMID 10938543, 11493685, 12713833, 12747791, 14640555, 17259996, 17504134, 17826101, 7011879, 7672338 Closed in the default model.

2. MAR05409
   carbonate => H+ + HCO3-  (extracellular) Closed in the default model.

3. MAR03955, EC 4.2.1.1
   CO2 + H2O => H+ + HCO3-  (cytosol)
   Genes: CA12 or CA2 or CA9 or CA14 or CA6 or CA1 or NAE1 or CA3 or CA4 or CA7 or CA5B or CA5A or CA8 or CA13

4. MAR08749
   H+ + HCO3- => carbonate  (cytosol) Closed in the default model.

5. MAR03984, EC 1.11.1.6
   2 H2O2 => 2 H2O + O2  (peroxisome)
   Genes: CAT or ABTB2
   Evidence: PMID 12054464, 1657986

6. MAR04201, EC 1.11.1.6, 1.11.1.7
   H2O2 + methanol => formaldehyde + 2 H2O  (cytosol)
   Genes: PRDX6 or EPX or CAT or PXDN or PXDNL or LPO
   Evidence: PMID 12054464 Closed in the default model.

7. MAR04202, EC 1.1.1.244
   methanol + NAD+ => formaldehyde + H+ + NADH  (cytosol)
   Genes: ADHFE1 or ADH6 or PTGR3 or ADH1A or ADH7 or ADH1B or ADH5 or ADH4 or ADH1C Closed in the default model.

8. MAR05127
   NH4+ => H+ + NH3  (cytosol) Closed in the default model.

9. MAR05128
   NH4+ => H+ + NH3  (extracellular) Closed in the default model.

10. MAR05363, EC 3.6.1.25
   H2O + triphosphate => H+ + Pi + PPi  (cytosol)
   Evidence: PMID 11278456

11. MAR05406, EC 4.2.1.1
   CO2 + H2O => carbonate  (cytosol)
   Genes: CA12 or CA2 or CA9 or CA14 or CA6 or CA1 or NAE1 or CA3 or CA4 or CA7 or CA5B or CA5A or CA8 or CA13
   Evidence: PMID 10938543, 11493685, 12713833, 12747791, 14640555, 17259996, 17504134, 17826101, 7011879, 7672338 Closed in the default model.

12. MAR07794
   H2O + PPi => H+ + 2 Pi  (nucleus)
   Genes: LHPP or PPA2 or PRUNE1 or PPA1

13. MAR08617
   H2O + triphosphate => H+ + Pi + PPi  (mitochondria)

14. MAR08750
   H+ + HCO3- => carbonate  (mitochondria) Closed in the default model.

15. MAR08751, EC 4.2.1.1
   CO2 + H2O => carbonate  (mitochondria)
   Genes: CA5B or CA5A Closed in the default model.

16. MAR08752, EC 1.11.1.7, 1.11.1.8, 1.11.2.2
   H2O2 + methanol => formaldehyde + 2 H2O  (lysosome)
   Genes: MPO or TPO or PRDX6 or EPX or LPO Closed in the default model.

17. Thioredoxin (Ubiquinone 10) Reductase (NADPH), EC 1.8.1.9
   H+ + NADPH + ubiquinone => NADP+ + ubiquinol  (cytosol)
   Genes: TXNRD1
   Evidence: PMID 12435734, 8577704, 8999974

18. Thioredoxin (Ubiquinone 10) Reductase (NADH), EC 1.8.1.9
   H+ + NADH + ubiquinone => NAD+ + ubiquinol  (cytosol)
   Genes: TXNRD1
   Evidence: PMID 12435734, 8577704, 8999974

19. Steroyl Coenzyme A, Hydrogen-Donor:Oxygen Oxidoreductase Polyunsaturated Fatty Acid Biosynthesis, EC 1.14.19.1
   2 ferrocytochrome B5 + 2 H+ + O2 + palmitoyl-CoA => 2 ferricytochrome B5 + 2 H2O + palmitoleoyl-CoA  (cytosol)
   Genes: SCD or SCD5
   Evidence: PMID 15907797, 17530838, 18286258 Closed in the default model.

20. Steroyl Coenzyme A, Hydrogen-Donor:Oxygen Oxidoreductase Polyunsaturated Fatty Acid Biosynthesis, EC 1.14.19.1
   2 ferrocytochrome B5 + 2 H+ + O2 + stearoyl-CoA => 2 ferricytochrome B5 + 2 H2O + oleoyl-CoA  (cytosol)
   Genes: SCD or SCD5
   Evidence: PMID 15907797, 17530838, 18286258 Closed in the default model.

21. 2-Amino-4-Hydroxy-6- (Erythro-1, 2, 3-Trihydroxypropyl) Dihydropteridine Triphosphate Phosphohydrolase (Alkaline Optimum), EC 3.1.3.1
   3 H2O + 6-[(1S,2R)-1,2-dihydroxy-3-triphosphooxypropyl]-7,8-dihydropterin => dihydroneopterin + 2 H+ + 3 Pi  (extracellular)
   Genes: ALPL
   Evidence: PMID 1730777 Closed in the default model.

22. 3, 4-Dihydroxymandelaldehyde:NAD+ Oxidoreductase Tyrosine Metabolism, EC 1.2.1.5
   H2O + NAD+ + 3,4-dihydroxymandelaldehyde => 2 H+ + NADH + 3,4-dihydroxymandelate  (mitochondria)
   Genes: ALDH3B1 or ALDH3A1 or ALDH3B2 or ALDH1A3
   Evidence: PMID 10424772, 11958479, 3466164 Closed in the default model.

23. 3, 4-Dihydroxymandelaldehyde:NADP+ Oxidoreductase Tyrosine Metabolism, EC 1.2.1.5
   H2O + NADP+ + 3,4-dihydroxymandelaldehyde => 2 H+ + NADPH + 3,4-dihydroxymandelate  (mitochondria)
   Genes: ALDH3B1 or ALDH3A1 or ALDH3B2 or ALDH1A3
   Evidence: PMID 11790142, 12604221 Closed in the default model.

24. 3-Methoxy-4-Hydroxyphenylacetaldehyde:NAD+ Oxidoreductase Tyrosine Metabolism, EC 1.2.1.5
   H2O + NAD+ + 3-methoxy-4-hydroxyphenylacetaldehyde => 2 H+ + NADH + homovanillate  (mitochondria)
   Genes: ALDH3B1 or ALDH3A1 or ALDH3B2 or ALDH1A3
   Evidence: PMID 17379813, 18621017 Closed in the default model.

25. 3-Methoxy-4-Hydroxyphenylacetaldehyde:NADP+ Oxidoreductase Tyrosine Metabolism, EC 1.2.1.5
   H2O + NADP+ + 3-methoxy-4-hydroxyphenylacetaldehyde => 2 H+ + NADPH + homovanillate  (mitochondria)
   Genes: ALDH3B1 or ALDH3A1 or ALDH3B2 or ALDH1A3
   Evidence: PMID 1898068 Closed in the default model.

26. 3-Methoxy-4-Hydroxyphenylglycolaldehyde:NAD+ Oxidoreductase Tyrosine Metabolism, EC 1.2.1.5
   H2O + NAD+ + 3-methoxy-4-hydroxyphenylglycolaldehyde => 2 H+ + NADH + vanillylmandelate  (mitochondria)
   Genes: ALDH3B1 or ALDH3A1 or ALDH3B2 or ALDH1A3
   Evidence: PMID 17379813, 18621017 Closed in the default model.

27. 3-Methoxy-4-Hydroxyphenylglycolaldehyde:NADP+ Oxidoreductase Tyrosine Metabolism, EC 1.2.1.5
   H2O + NADP+ + 3-methoxy-4-hydroxyphenylglycolaldehyde => 2 H+ + NADPH + vanillylmandelate  (mitochondria)
   Genes: ALDH3B1 or ALDH3A1 or ALDH3B2 or ALDH1A3
   Evidence: PMID 17379813, 18621017 Closed in the default model.

28. Uroporphyrinogen I Carboxy-Lyase, EC 4.1.1.37
   4 H+ + uroporphyrinogen I <=> 4 CO2 + coproporphyrinogen I  (extracellular)
   Genes: UROD
   Evidence: PMID 17360334

29. Sterol O-Acyltransferase, EC 2.3.1.26
   cholesterol + (2E)-hexadecenoyl-CoA => cholesterol-ester-palmn + CoA  (endoplasmic reticulum)
   Genes: SOAT1 or SOAT2
   Evidence: PMID 2760547, 7822296, 9242919

30. Glycerol-3-Phosphate 1-O-Acyltransferase, EC 2.3.1.15
   sn-glycerol-3-phosphate + (2E)-hexadecenoyl-CoA => 1-acylglycerol-3P-palmn + CoA  (cytosol)
   Genes: GPAT3 or GPAT4
   Evidence: PMID 12573444, 17170135, 17389595

31. D-Galactosyl-N-Acetyl-D-Galactosaminyl- (N-Acetylneuraminyl)-D- Galactosyl-D-Glucosylceramide Galactohydrolase, EC 3.2.1.23
   H2O + GM1 => galactose + GM2  (extracellular)
   Genes: GLB1
   Evidence: PMID 12133002, 4475632, 5810070

32. Acyl-CoA Oxidase, EC 1.3.3.6
   butyryl-CoA + ubiquinone => crotonyl-CoA + ubiquinol  (mitochondria)
   Genes: ACOX3 or ACOX1
   Evidence: PMID 17603022, 1774065, 3597357, 6240978, 7876265

33. Long-Chain-Acyl Coenzyme A Dehydrogenase, EC 2.3.1.86
   gamma-linolenoyl-CoA + 4 H+ + 2 malonyl-CoA + 2 NADPH + 2 O2 => 4 CO2 + 2 CoA + dihomo-gamma-linolenoyl-CoA + 2 H2O + 2 NADP+  (endoplasmic reticulum) Closed in the default model.

34. Dihydrolipoyl Dehydrogenase, EC 1.8.1.4
   H+ + H2O2 + thiocyanate <=> H2O + hypothiocyanite  (extracellular)
   Genes: LPO
   Evidence: PMID 11013238, 9665099

35. RE0936E
   H2O + beta-casomorphin => isoleucine + beta-casomorphin (1-6)  (extracellular)
   Genes: ACE2
   Evidence: PMID 10969042, 11815627 Closed in the default model.

36. RE0937E, EC 3.1.6.2
   H2O + neocasomorphin => isoleucine + neocasomorphin (1-5)  (extracellular)
   Genes: ACE2
   Evidence: PMID 10969042, 11815627 Closed in the default model.

37. RE0938E
   H2O + apelin-13 => phenylalanine + apelin-(1-12)  (extracellular)
   Genes: ACE2
   Evidence: PMID 10969042, 11384769, 11815627 Closed in the default model.

38. Peroxidase, EC 1.11.1.7
   3 H2O2 + 2 Cyanosulfurous Acid Anion => 6 H+ + 2 H2O + 2 sulfite + 2 Cyanate  (extracellular)
   Genes: LPO
   Evidence: PMID 11013238

39. 2',3'-Cyclic-Nucleotide 3'-Phosphodiesterase, EC 3.1.4.37
   H2O + 2,3-cyclic-UMP <=> H+ + 3-UMP  (extracellular)
   Genes: CNP
   Evidence: PMID 12225906

40. Chymase, EC 3.4.21.39
   2 H2O + kinetensin => leucine + phenylalanine + kinetensin 1-7  (extracellular)
   Genes: CMA1
   Evidence: PMID 1800960 Closed in the default model.

41. Carboxypeptidase A, EC 3.4.17.1
   H2O + kinetensin => leucine + kinetensin 1-8  (extracellular)
   Genes: CPA1 or CPA2 or CPA5 or CPA6
   Evidence: PMID 1800960 Closed in the default model.

42. Carboxypeptidase A, EC 3.4.17.1
   H2O + neuromedin N => leucine + neuromedin N(1-4)  (extracellular)
   Genes: CPA1 or CPA2 or CPA5 or CPA6
   Evidence: PMID 1309362 Closed in the default model.

43. Peptidyl-Dipeptidase A, EC 3.4.15.1
   H2O + N-acetyl-seryl-aspartyl-lysyl-proline => N-acetyl-seryl-aspartate + lysyl-proline  (extracellular)
   Genes: ACE2 or ACE
   Evidence: PMID 11244003 Closed in the default model.

44. Peroxidase, EC 1.11.1.7
   chloride + H+ + H2O2 <=> H2O + hypochlorite  (extracellular)
   Genes: LPO
   Evidence: PMID 10753880

45. Peroxidase, EC 1.11.1.7
   H+ + nitrite + hypochlorite <=> H2O + nitryl-chloride  (extracellular)
   Genes: LPO
   Evidence: PMID 9450756

46. Beta-Glucuronidase, EC 3.2.1.31
   H2O + gamma-CEHC-glucuronide <=> H+ + glucuronate + gamma-carboxyethyl-hydroxychroman  (extracellular)
   Genes: KL
   Evidence: PMID 10191290

47. Beta-Glucuronidase, EC 3.2.1.31
   H2O + alpha-CEHC-glucuronide => H+ + glucuronate + 3-carboxy-alpha-chromanol  (extracellular)
   Genes: KL
   Evidence: PMID 10191290, 10690708, 11087858, 11818531 Closed in the default model.

48. P-Cresol Sulfate Formation from P-Cresol
   PAPS + P-Cresol => PAP + P-Cresol Sulfate  (cytosol)
   Genes: SULT1A1
   Evidence: PMID 19667173, 22306194 Closed in the default model.

49. Oxaloacetate Decarboxylase
   H+ + OAA => CO2 + pyruvate  (cytosol) Closed in the default model.

50. Transport of De-Fuc Form of Pa6, Lysosomal
   de-Fuc form of PA6 (wo peptide linkage) [cytosol] => de-Fuc form of PA6 (wo peptide linkage) [lysosome] Closed in the default model.

51. 2-Deoxyuridine 5-Diphosphate:Oxidized-Thioredoxin 2-Oxidoreductase, EC 1.17.4.1
   dADP + H2O + oxidized thioredoxin => ADP + thioredoxin  (mitochondria)
   Genes: (RRM2B and TXN2 and RRM1 and RRM2) or (RRM2B and TXN and RRM1 and RRM2)
   Evidence: PMID 5553404, 5671058

52. NADPH:Oxidized-Thioredoxin Oxidoreductase, EC 1.8.1.9
   NADP+ + thioredoxin => H+ + NADPH + oxidized thioredoxin  (mitochondria)
   Genes: TXNRD2 or TXNRD1
   Evidence: PMID 5553404, 5671058

53. 2-Deoxyuridine 5-Diphosphate:Oxidized-Thioredoxin 2-Oxidoreductase, EC 1.17.4.1
   dGDP + H2O + oxidized thioredoxin => GDP + thioredoxin  (mitochondria)
   Genes: (RRM2B and TXN2 and RRM1 and RRM2) or (RRM2B and TXN and RRM1 and RRM2)
   Evidence: PMID 5553404, 5671058

Genes: CA12, CA2, CA9, CA14, CA6, CA1, NAE1, CA3, CA4, CA7, CA5B, CA5A, CA8, CA13, CAT, ABTB2, PRDX6, EPX, PXDN, PXDNL, LPO, ADHFE1, ADH6, PTGR3, ADH1A, ADH7, ADH1B, ADH5, ADH4, ADH1C, LHPP, PPA2, PRUNE1, PPA1, MPO, TPO, TXNRD1, SCD, SCD5, ALPL, ALDH3B1, ALDH3A1, ALDH3B2, ALDH1A3, UROD, SOAT1, SOAT2, GPAT3, GPAT4, GLB1, RRM2B, TXN2, RRM1, RRM2, TXN, TXNRD2, ACOX3, ACOX1, ACE2, CNP, CMA1, CPA1, CPA2, CPA5, CPA6, ACE, KL, SULT1A1

Subsystem: Miscellaneous